sitosterol degradation to androstenedione in an organism or community that the file does not name
Subsystem of filtered-Reactions.tbl (DriesClose/Validation-PaRMMoSaHN), a genome-scale metabolic model of an organism or community that the file does not name. It holds 22 reactions and 2 genes.

1. Succinyl-CoA:acetyl-CoA C-acyltransferase, EC 2.3.1.9, 2.3.1.16
   CoA + 3-Oxoadipyl-CoA => Acetyl-CoA + Succinyl-CoA  (cytosol)
   Genes: EABAIN_08110 or EABAIN_09725

2. acetyl-CoA:propanoyl-CoA 2-C-acetyltransferase, EC 2.3.1.9, 2.3.1.16
   Acetyl-CoA + Propionyl-CoA <=> CoA + 2-Methylacetoacetyl-CoA  (cytosol)
   Genes: EABAIN_08110 or EABAIN_09725

3. butanoyl-CoA:acetyl-CoA C-butanoyltransferase, EC 2.3.1.9, 2.3.1.16
   Acetyl-CoA + Butyryl-CoA <=> CoA + 3-Oxohexanoyl-CoA  (cytosol)
   Genes: EABAIN_08110 or EABAIN_09725

4. Octanoyl-CoA:acetyl-CoA C-acyltransferase, EC 2.3.1.9, 2.3.1.16
   Acetyl-CoA + Octanoyl-CoA <=> CoA + 3-Oxodecanoyl-CoA  (cytosol)
   Genes: EABAIN_08110 or EABAIN_09725

5. myristoyl-CoA:acetylCoA C-myristoyltransferase, EC 2.3.1.9, 2.3.1.16
   Acetyl-CoA + Myristoyl-CoA <=> CoA + 3-Oxopalmitoyl-CoA  (cytosol)
   Genes: EABAIN_08110 or EABAIN_09725

6. Decanoyl-CoA:acetyl-CoA C-acyltransferase, EC 2.3.1.9, 2.3.1.16
   Acetyl-CoA + Decanoyl-CoA <=> CoA + 3-Oxododecanoyl-CoA  (cytosol)
   Genes: EABAIN_08110 or EABAIN_09725

7. Hexanoyl-CoA:acetyl-CoA C-acyltransferase, EC 2.3.1.9, 2.3.1.16
   Acetyl-CoA + Hexanoyl-CoA <=> CoA + 3-Oxooctanoyl-CoA  (cytosol)
   Genes: EABAIN_08110 or EABAIN_09725

8. rxn03796, EC 2.3.1.9, 2.3.1.16
   CoA + Benzoyl acetyl-CoA <=> H+ + Acetyl-CoA + Benzoyl-CoA  (cytosol)
   Genes: EABAIN_08110 or EABAIN_09725

9. Acyl-CoA:acetyl-CoA C-acyltransferase, EC 2.3.1.9, 2.3.1.16
   Acetyl-CoA + Acyl-CoA <=> CoA + 3-Oxoacyl-CoA  (cytosol)
   Genes: EABAIN_08110 or EABAIN_09725

10. Lauroyl-CoA:acetyl-CoA C-acyltransferase, EC 2.3.1.9, 2.3.1.16
   Acetyl-CoA + Lauroyl-CoA <=> CoA + 3-Oxotetradecanoyl-CoA  (cytosol)
   Genes: EABAIN_08110 or EABAIN_09725

11. rxn07681, EC 2.3.1.9, 2.3.1.16
   Acetyl-CoA + OPC6-CoA <=> CoA + 3-Oxo-OPC8-CoA  (cytosol)
   Genes: EABAIN_08110 or EABAIN_09725

12. rxn07685, EC 2.3.1.9, 2.3.1.16
   Acetyl-CoA + OPC4-CoA <=> CoA + 3-Oxo-OPC6-CoA  (cytosol)
   Genes: EABAIN_08110 or EABAIN_09725

13. rxn07689, EC 2.3.1.9, 2.3.1.16
   Acetyl-CoA + (+)-7-Isojasmonic acid CoA <=> CoA + 3-Oxo-OPC4-CoA  (cytosol)
   Genes: EABAIN_08110 or EABAIN_09725

14. rxn07727, EC 2.3.1.9, 2.3.1.16
   Acetyl-CoA + (4Z,7Z,10Z,13Z,16Z,19Z)-Docosahexaenoyl-CoA <=> CoA + (6Z,9Z,12Z,15Z,18Z,21Z)-3-Oxotetracosahexa-6,9,12,15,18,21-enoyl-CoA  (cytosol)
   Genes: EABAIN_08110 or EABAIN_09725

15. rxn07743, EC 2.3.1.9, 2.3.1.16
   Acetyl-CoA + (4Z,7Z,10Z,13Z,16Z)-Docosapentaenoyl-CoA <=> CoA + (6Z,9Z,12Z,15Z,18Z)-3-Oxotetracosapenta-6,9,12,15,18-enoyl-CoA  (cytosol)
   Genes: EABAIN_08110 or EABAIN_09725

16. 7-methyl-3-oxo-6-octenoyl-CoA:acetyl-CoA C-acyltransferase, EC 2.3.1.9, 2.3.1.16
   CoA + 7-Methyl-3-oxo-6-octenoyl-CoA <=> Acetyl-CoA + 5-Methylhex-4-enoyl-CoA  (cytosol)
   Genes: EABAIN_08110 or EABAIN_09725

17. 3-methylcrotonyl-CoA:acetyl-CoA C-acyltransferase, EC 2.3.1.9, 2.3.1.16
   CoA + 5-Methyl-3-oxo-4-hexenoyl-CoA <=> H+ + Acetyl-CoA + Dimethylacryloyl-CoA  (cytosol)
   Genes: EABAIN_08110 or EABAIN_09725

18. 3-ketoacyl-CoA thiolase, EC 2.3.1.9, 2.3.1.16
   CoA + 3-Oxostearoyl-CoA => H+ + Acetyl-CoA + Palmitoyl-CoA  (cytosol)
   Genes: EABAIN_08110 or EABAIN_09725

19. 3alpha,7alpha,12alpha-trihydroxy-5beta-cholanoyl-CoA:propanoyl-CoA C-acyltransferase, EC 2.3.1.176, 2.3.1.154
   Propionyl-CoA + Choloyl-CoA <=> CoA + 3alpha,7alpha,12alpha-Trihydroxy-5beta-24-oxocholestanoyl-CoA  (cytosol)
   Genes: EABAIN_09725

20. acetyl-CoA C-acyltransferase, putative / 3-ketoacyl-CoA thiolase, putative, EC 2.3.1.9, 2.3.1.16
   CoA + 3alpha,7alpha-Dihydroxy-5beta-24-oxocholestanoyl-CoA => Propionyl-CoA + Chenodeoxyglycocholoyl-CoA  (cytosol)
   Genes: EABAIN_08110 or EABAIN_09725

21. 4,8,12-Trimethyltridecanoyl-CoA:propanoyl-CoA C2-4,8,12-trimethyltridecanoyltransferase, EC 2.3.1.176, 2.3.1.154
   Propionyl-CoA + 4,8,12-Trimethyltridecanoyl-CoA <=> CoA + 3-Oxopristanoyl-CoA  (cytosol)
   Genes: EABAIN_09725

22. Propanoyl-CoA:acetyl-CoA C-acyltransferase, EC 2.3.1.176, 2.3.1.154
   Propionyl-CoA + Chenodeoxycholoyl-CoA <=> CoA + 3alpha,7alpha-Dihydroxy-5beta-24-oxocholestanoyl-CoA  (cytosol)
   Genes: EABAIN_09725